One subsystem of 1441379.3 (emmamglass/PATHGENN), a genome-scale metabolic model of Mycoplasmoides pneumoniae M29: 3 reactions and 3 genes.
The model file names no subsystems; reactions are grouped by the subsystem or pathway that their identifiers have in BiGG, VMH, KEGG or MetaCyc, so a group may be only a fragment of its pathway.
Gene identifiers with a prefix, such as mpj:MPNE_0786, appear to be sequence matches in KEGG and can belong to other species.

1. 2-Hydroxybutyrate:NAD+ oxidoreductase, EC 1.1.1.27
   2-Hydroxybutyrate + NAD <-> 2-Oxobutyrate + NADH + H+  (cytosol)
   Genes: mpj:MPNE_0786

2. PTAALT-RXN, EC 2.3.1.-, 2.3.1.222, 2.3.1.8
   Propionyl-CoA + Phosphate <-> Propionyl phosphate + CoA  (cytosol)
   Genes: mpj:MPNE_0501

3. ATP:propanoate phosphotransferase, EC 2.7.2.1, 2.7.2.15
   Propionate + ATP <-> ADP + Propionyl phosphate  (cytosol)
   Genes: mpn:MPN533

Genes: mpj:MPNE_0786, mpj:MPNE_0501, mpn:MPN533

Subsystem: Propanoate metabolism